KBase model GCF_001043175.1: Reactions with no subsystem (part 1 of 2)
Organism: Marinobacter psychrophilus
214 reactions and 211 genes.

1. palmitoyl-lipoteichoic acid synthesis (n=24), linked, glucose substituted, EC 2.4.1.52
   24 UDP-glucose + Palmitoyllipoteichoic acid (n=24), linked, unsubstituted ⇌ 24 UDP + Palmitoyllipoteichoic acid (n=24), linked, glucose substituted  (cytosol)
   Genes: ABA45_RS03505

2. FACOAL160(ISO), EC 6.2.1.3
   ATP + CoA + fa6 → PPi + AMP + fa6coa  (cytosol)
   Genes: ABA45_RS15130 and ABA45_RS08410 and ABA45_RS12170 and ABA45_RS07785 and ABA45_RS00895 and ABA45_RS15095 and ABA45_RS10205 and ABA45_RS10620

3. isohexadecanoyl-1-acylglycerol-3-phosphate O-acyltransferase, EC 2.3.1.51
   fa6coa + 1-isohexadecanoyl-sn-glycerol 3-phosphate → CoA + H+ + 1,2-diisohexadecanoyl-sn-glycerol 3-phosphate  (cytosol)
   Genes: ABA45_RS17845 and ABA45_RS17100 and ABA45_RS16030 and ABA45_RS18120

4. isohexadecanoyl-phosphatidate cytidylyltransferase, EC 2.7.7.41
   CTP + 1,2-diisohexadecanoyl-sn-glycerol 3-phosphate ⇌ PPi + H+ + CDP-1,2-diisohexadecanoylglycerol  (cytosol)
   Genes: ABA45_RS06035

5. isohexadecanoyl-CDPdiacylglycerol-serine O-phosphatidyltransferase, EC 2.7.8.8
   L-Serine + CDP-1,2-diisohexadecanoylglycerol → CMP + 2 H+ + Diisohexadecanoylphosphatidylserine  (cytosol)
   Genes: ABA45_RS03900

6. isohexadecanoyl-phosphatidylserine decarboxylase, EC 4.1.1.65
   2 H+ + Diisohexadecanoylphosphatidylserine ⇌ CO2 + Diisohexadecanoylphosphatidylethanolamine  (cytosol)
   Genes: ABA45_RS07640

7. isohexadecanoyl-CDPdiacylglycerol:sn-glycerol-3-phosphate 3-phosphatidyltransferase, EC 2.7.8.5
   Glycerol-3-phosphate + CDP-1,2-diisohexadecanoylglycerol ⇌ CMP + Diisohexadecanoylphosphatidylglycerophosphate  (cytosol)
   Genes: ABA45_RS06815 and ABA45_RS08615

8. isohexadecanoyl-Phosphatidylglycerophosphate phosphohydrolase, EC 3.1.3.27
   H2O + Diisohexadecanoylphosphatidylglycerophosphate → Phosphate + H+ + Diisohexadecanoylphosphatidylglycerol  (cytosol)
   Genes: ABA45_RS03735

9. isohexadecanoyl-cardiolipin synthase
   2 Diisohexadecanoylphosphatidylglycerol ⇌ Glycerol + Isohexadecanoylcardiolipin (B. subtilis)  (cytosol)
   Genes: ABA45_RS02670

10. stearoyl-cardiolipin synthase
   2 Phosphatidylglycerol dioctadecanoyl ⇌ Glycerol + Stearoylcardiolipin (B. subtilis)  (cytosol)
   Genes: ABA45_RS02670

11. isoheptadecanoyl-cardiolipin synthase
   2 Diisoheptadecanoylphosphatidylglycerol ⇌ Glycerol + Isoheptadecanoylcardiolipin (B. subtilis)  (cytosol)
   Genes: ABA45_RS02670

12. anteisoheptadecanoyl-cardiolipin synthase
   2 Dianteisoheptadecanoylphosphatidylglycerol ⇌ Glycerol + Anteisoheptadecanoylcardiolipin (B. subtilis)  (cytosol)
   Genes: ABA45_RS02670

13. myristoyl-cardiolipin synthase
   2 Phosphatidylglycerol ditetradecanoyl ⇌ Glycerol + Myristoylcardiolipin (B. subtilis)  (cytosol)
   Genes: ABA45_RS02670

14. isopentadecanoyl-cardiolipin synthase
   2 Diisopentadecanoylphosphatidylglycerol ⇌ Glycerol + Isopentadecanoylcardiolipin (B. subtilis)  (cytosol)
   Genes: ABA45_RS02670

15. palmitoyl-cardiolipin synthase
   2 Phosphatidylglycerol dihexadecanoyl ⇌ Glycerol + Palmitoylcardiolipin (B. subtilis)  (cytosol)
   Genes: ABA45_RS02670

16. isotetradecanoyl-cardiolipin synthase
   2 Diisotetradecanoylphosphatidylglycerol ⇌ Glycerol + Isotetradecanoylcardiolipin (B. subtilis)  (cytosol)
   Genes: ABA45_RS02670

17. anteisopentadecanoyl-cardiolipin synthase
   2 Dianteisopentadecanoylphosphatidylglycerol ⇌ Glycerol + Anteisopentadecanoylcardiolipin (B. subtilis)  (cytosol)
   Genes: ABA45_RS02670

18. GramNegativeBiomass auto biomass
   35.5403 H2O + 40.1102 ATP + 0.00309647 NAD + 0.00309647 NADP + 0.00309647 CoA + 0.00309647 FAD + 0.00309647 Pyridoxal phosphate + 0.00309647 S-Adenosyl-L-methionine + 0.219088 L-Glutamate + 0.00309647 Heme + 0.00309647 Mn2+ + 0.50987 Glycine + 0.00309647 Zn2+ + 0.427934 L-Alanine + 0.135407 GTP + 0.285438 L-Lysine + 0.200831 L-Aspartate + 0.00309647 GSH + 0.00309647 Sulfate + 0.246697 L-Arginine + 0.0841036 CTP + 0.219088 L-Glutamine + 0.179456 L-Serine + 0.00309647 TPP + 0.00309647 Cu2+ + 0.127801 L-Methionine + 0.0908319 UTP + 0.00309647 Ca2+ + 0.0472019 L-Tryptophan + 0.154519 L-Phenylalanine + 0.120677 L-Tyrosine + 0.0761465 L-Cysteine + 0.00309647 Tetrahydrofolate + 0.00309647 Cl- + 0.375389 L-Leucine + 0.0148025 dATP + 0.00309647 Putrescine + 0.0792636 L-Histidine + 0.184355 L-Proline + 0.200831 L-Asparagine + 0.00309647 Co2+ + 0.352233 L-Valine + 0.211073 L-Threonine + 0.00309647 Calomide + 0.00309647 10-Formyltetrahydrofolate + 0.00309647 K+ + 0.00309647 Riboflavin + 0.0172376 dGTP + 0.00309647 Mg + 0.00309647 Spermidine + 0.241799 L-Isoleucine + 0.00309647 5-Methyltetrahydrofolate + 0.0172376 dCTP + 0.0148025 TTP + 0.00309647 Siroheme + 0.0250106 Bactoprenyl diphosphate + 0.00309647 Fe2+ + 0.00309647 fe3 + 0.00309647 ACP + 0.00309647 2-Demethylmenaquinone 8 + 0.0250106 core oligosaccharide lipid A + 0.00309647 Menaquinone 8 + 0.010648 phosphatidylethanolamine dioctadecanoyl + 0.010648 Phosphatidylglycerol dioctadecanoyl + 0.00309647 Ubiquinone-8 + 0.0250106 Peptidoglycan polymer (n subunits) + 0.010648 Diisoheptadecanoylphosphatidylethanolamine + 0.010648 Dianteisoheptadecanoylphosphatidylethanolamine + 0.010648 Diisoheptadecanoylphosphatidylglycerol + 0.010648 Dianteisoheptadecanoylphosphatidylglycerol + 0.010648 Stearoylcardiolipin (B. subtilis) + 0.010648 Isoheptadecanoylcardiolipin (B. subtilis) + 0.010648 Anteisoheptadecanoylcardiolipin (B. subtilis) + Protein biosynthesis + DNA replication + RNA transcription → 40 ADP + 39.9969 Phosphate + 0.484598 PPi + 40 H+ + 0.00309647 Dimethylbenzimidazole + 0.00309647 Cobinamide + Biomass + 0.00309647 apo-ACP + 0.0250106 Peptidoglycan polymer (n-1 subunits)  (cytosol)

19. Peptidoglycan subunit synthesis
   Undecaprenyl-diphospho-N-acetylmuramoyl--N-acetylglucosamine-L-ala-D-glu-meso-2-6-diaminopimeloyl-D-ala-D-ala + Peptidoglycan polymer (n-1 subunits) ⇌ Bactoprenyl diphosphate + Peptidoglycan polymer (n subunits)  (cytosol)
   Genes: ABA45_RS03010 and ABA45_RS03625

20. isohexadecanoyl-glycerol-3-phosphate O-acyltransferase, EC 2.3.1.15
   Glycerol-3-phosphate + fa6coa → CoA + 1-isohexadecanoyl-sn-glycerol 3-phosphate  (cytosol)
   Genes: ABA45_RS12445 or (ABA45_RS11590 and ABA45_RS02930)

21. 14-methyl-pentadecanoyl-ACP:[acyl-carrier-protein] transferase, EC 2.3.1.0
   CoA + 2 H+ + 14-methyl-pentadecanoyl-ACP ⇌ fa6coa + ACP  (cytosol)
   Genes: ABA45_RS11585

22. [Acyl-carrier-protein] acetyltransferase
   CoA + Myristoyl-ACP ⇌ Myristoyl-CoA + ACP  (cytosol)
   Genes: ABA45_RS11585

23. myristoyl-glycerol-3-phosphate O-acyltransferase, EC 2.3.1.15
   Glycerol-3-phosphate + Myristoyl-CoA → CoA + 1-tetradecanoyl-sn-glycerol 3-phosphate  (cytosol)
   Genes: ABA45_RS12445 or (ABA45_RS11590 and ABA45_RS02930)

24. myristoyl-1-acylglycerol-3-phosphate O-acyltransferase, EC 2.3.1.51
   H+ + Myristoyl-CoA + 1-tetradecanoyl-sn-glycerol 3-phosphate → CoA + 1,2-ditetradecanoyl-sn-glycerol 3-phosphate  (cytosol)
   Genes: ABA45_RS17845 and ABA45_RS17100 and ABA45_RS16030 and ABA45_RS18120

25. stearyl-ACP:[acyl-carrier-protein] transferase, EC 2.3.1.3
   CoA + H+ + Octodecanoyl-ACP ⇌ strcoa + ACP  (cytosol)
   Genes: ABA45_RS11585

26. stearoyl-1-acylglycerol-3-phosphate O-acyltransferase, EC 2.3.1.51
   H+ + strcoa + 1-octadecanoyl-sn-glycerol 3-phosphate → CoA + 1,2-dioctadecanoyl-sn-glycerol 3-phosphate  (cytosol)
   Genes: ABA45_RS17845 and ABA45_RS17100 and ABA45_RS16030 and ABA45_RS18120

27. 13-methyl-tetra-decanoyl-ACP:[acyl-carrier-protein] transferase, EC 2.3.1.0
   CoA + 2 H+ + 13-methyl-tetra-decanoyl-ACP ⇌ fa3coa + ACP  (cytosol)
   Genes: ABA45_RS11585

28. isopentadecanoyl-glycerol-3-phosphate O-acyltransferase, EC 2.3.1.15
   Glycerol-3-phosphate + fa3coa → CoA + 1-isopentadecanoyl-sn-glycerol 3-phosphate  (cytosol)
   Genes: ABA45_RS12445 or (ABA45_RS11590 and ABA45_RS02930)

29. isopentadecanoyl-1-acylglycerol-3-phosphate O-acyltransferase, EC 2.3.1.51
   fa3coa + 1-isopentadecanoyl-sn-glycerol 3-phosphate → CoA + H+ + 1,2-diisopentadecanoyl-sn-glycerol 3-phosphate  (cytosol)
   Genes: ABA45_RS17845 and ABA45_RS17100 and ABA45_RS16030 and ABA45_RS18120

30. isopentadecanoyl-phosphatidate cytidylyltransferase, EC 2.7.7.41
   CTP + 1,2-diisopentadecanoyl-sn-glycerol 3-phosphate ⇌ PPi + H+ + CDP-1,2-diisopentadecanoylglycerol  (cytosol)
   Genes: ABA45_RS06035

31. isopentadecanoyl-CDPdiacylglycerol:sn-glycerol-3-phosphate 3-phosphatidyltransferase, EC 2.7.8.5
   Glycerol-3-phosphate + CDP-1,2-diisopentadecanoylglycerol ⇌ CMP + Diisopentadecanoylphosphatidylglycerophosphate  (cytosol)
   Genes: ABA45_RS06815 and ABA45_RS08615

32. isopentadecanoyl-Phosphatidylglycerophosphate phosphohydrolase, EC 3.1.3.27
   H2O + Diisopentadecanoylphosphatidylglycerophosphate → Phosphate + H+ + Diisopentadecanoylphosphatidylglycerol  (cytosol)
   Genes: ABA45_RS03735

33. isopentadecanoyl-CDPdiacylglycerol-serine O-phosphatidyltransferase, EC 2.7.8.8
   L-Serine + CDP-1,2-diisopentadecanoylglycerol → CMP + 2 H+ + Diisopentadecanoylphosphatidylserine  (cytosol)
   Genes: ABA45_RS03900

34. isopentadecanoyl-phosphatidylserine decarboxylase, EC 4.1.1.65
   2 H+ + Diisopentadecanoylphosphatidylserine ⇌ CO2 + Diisopentadecanoylphosphatidylethanolamine  (cytosol)
   Genes: ABA45_RS07640

35. 2-methylbutanoyl-CoA:[acyl-carrier-protein] transferase, EC 2.3.1.0
   2-Methylbutyryl-CoA + ACP ⇌ CoA + H+ + 2-methylbutyryl-ACP  (cytosol)
   Genes: ABA45_RS11585

36. 4-methyl-3-oxo-hexanoyl-ACP:malonyl-[acyl-carrier-protein] C-acyltransferase (decarboxylating), EC 2.3.1.0
   Malonyl-acyl-carrierprotein- + 2-methylbutyryl-ACP → CO2 + ACP + 4-methyl-3-oxo-hexanoyl-ACP  (cytosol)
   Genes: ABA45_RS10195 and ABA45_RS08790

37. 2-methylpropionyl-CoA:[acyl-carrier-protein] transferase, EC 2.3.1.0
   Isobutyryl-CoA + ACP ⇌ CoA + H+ + isobutyryl-ACP  (cytosol)
   Genes: ABA45_RS11585

38. 2-methylpropionyl-ACP:malonyl-[acyl-carrier-protein] C-acyltransferase (decarboxylating), EC 2.3.1.0
   Malonyl-acyl-carrierprotein- + isobutyryl-ACP → CO2 + ACP + 4-methyl-3-oxo-pentanoyl-ACP  (cytosol)
   Genes: ABA45_RS10195 and ABA45_RS08790

39. 14-methyl-hexa-decanoyl-ACP:[acyl-carrier-protein] transferase, EC 2.3.1.0
   CoA + 2 H+ + 14-methyl-hexa-decanoyl-ACP ⇌ fa12coa + ACP  (cytosol)
   Genes: ABA45_RS11585

40. anteisoheptadecanoyl-1-acylglycerol-3-phosphate O-acyltransferase, EC 2.3.1.51
   fa12coa + 1-anteisoheptadecanoyl-sn-glycerol 3-phosphate → CoA + H+ + 1,2-dianteisoheptadecanoyl-sn-glycerol 3-phosphate  (cytosol)
   Genes: ABA45_RS17845 and ABA45_RS17100 and ABA45_RS16030 and ABA45_RS18120

41. anteisoheptadecanoyl-phosphatidate cytidylyltransferase, EC 2.7.7.41
   CTP + 1,2-dianteisoheptadecanoyl-sn-glycerol 3-phosphate ⇌ PPi + H+ + CDP-1,2-dianteisoheptadecanoylglycerol  (cytosol)
   Genes: ABA45_RS06035

42. anteisoheptadecanoyl-CDPdiacylglycerol-serine O-phosphatidyltransferase, EC 2.7.8.8
   L-Serine + CDP-1,2-dianteisoheptadecanoylglycerol → CMP + 2 H+ + Dianteisoheptadecanoylphosphatidylserine  (cytosol)
   Genes: ABA45_RS03900

43. anteisoheptadecanoyl-phosphatidylserine decarboxylase, EC 4.1.1.65
   2 H+ + Dianteisoheptadecanoylphosphatidylserine ⇌ CO2 + Dianteisoheptadecanoylphosphatidylethanolamine  (cytosol)
   Genes: ABA45_RS07640

44. anteisoheptadecanoyl-CDPdiacylglycerol:sn-glycerol-3-phosphate 3-phosphatidyltransferase, EC 2.7.8.5
   Glycerol-3-phosphate + CDP-1,2-dianteisoheptadecanoylglycerol ⇌ CMP + Dianteisoheptadecanoylphosphatidylglycerophosphate  (cytosol)
   Genes: ABA45_RS06815 and ABA45_RS08615

45. anteisoheptadecanoyl-Phosphatidylglycerophosphate phosphohydrolase, EC 3.1.3.27
   H2O + Dianteisoheptadecanoylphosphatidylglycerophosphate → Phosphate + H+ + Dianteisoheptadecanoylphosphatidylglycerol  (cytosol)
   Genes: ABA45_RS03735

46. anteisoheptadecanoyl-glycerol-3-phosphate O-acyltransferase, EC 2.3.1.15
   Glycerol-3-phosphate + fa12coa → CoA + 1-anteisoheptadecanoyl-sn-glycerol 3-phosphate  (cytosol)
   Genes: ABA45_RS12445 or (ABA45_RS11590 and ABA45_RS02930)

47. 12-methyl-tetra-decanoyl-ACP:[acyl-carrier-protein] transferase, EC 2.3.1.0
   CoA + 2 H+ + 12-methyl-tetra-decanoyl-ACP ⇌ fa4coa + ACP  (cytosol)
   Genes: ABA45_RS11585

48. anteisopentadecanoyl-glycerol-3-phosphate O-acyltransferase, EC 2.3.1.15
   Glycerol-3-phosphate + fa4coa → CoA + 1-anteisopentadecanoyl-sn-glycerol 3-phosphate  (cytosol)
   Genes: ABA45_RS12445 or (ABA45_RS11590 and ABA45_RS02930)

49. anteisopentadecanoyl-1-acylglycerol-3-phosphate O-acyltransferase, EC 2.3.1.51
   fa4coa + 1-anteisopentadecanoyl-sn-glycerol 3-phosphate → CoA + H+ + 1,2-dianteisopentadecanoyl-sn-glycerol 3-phosphate  (cytosol)
   Genes: ABA45_RS17845 and ABA45_RS17100 and ABA45_RS16030 and ABA45_RS18120

50. anteisopentadecanoyl-phosphatidate cytidylyltransferase, EC 2.7.7.41
   CTP + 1,2-dianteisopentadecanoyl-sn-glycerol 3-phosphate ⇌ PPi + H+ + CDP-1,2-dianteisopentadecanoylglycerol  (cytosol)
   Genes: ABA45_RS06035

51. anteisopentadecanoyl-CDPdiacylglycerol-serine O-phosphatidyltransferase, EC 2.7.8.8
   L-Serine + CDP-1,2-dianteisopentadecanoylglycerol → CMP + 2 H+ + Dianteisopentadecanoylphosphatidylserine  (cytosol)
   Genes: ABA45_RS03900

52. anteisopentadecanoyl-phosphatidylserine decarboxylase, EC 4.1.1.65
   2 H+ + Dianteisopentadecanoylphosphatidylserine ⇌ CO2 + Dianteisopentadecanoylphosphatidylethanolamine  (cytosol)
   Genes: ABA45_RS07640

53. anteisopentadecanoyl-CDPdiacylglycerol:sn-glycerol-3-phosphate 3-phosphatidyltransferase, EC 2.7.8.5
   Glycerol-3-phosphate + CDP-1,2-dianteisopentadecanoylglycerol ⇌ CMP + Dianteisopentadecanoylphosphatidylglycerophosphate  (cytosol)
   Genes: ABA45_RS06815 and ABA45_RS08615

54. anteisopentadecanoyl-Phosphatidylglycerophosphate phosphohydrolase, EC 3.1.3.27
   H2O + Dianteisopentadecanoylphosphatidylglycerophosphate → Phosphate + H+ + Dianteisopentadecanoylphosphatidylglycerol  (cytosol)
   Genes: ABA45_RS03735

55. 12-methyl-tridecanoyl-ACP:[acyl-carrier-protein] transferase, EC 2.3.1.0
   CoA + 2 H+ + 12-methyl-tridecanoyl-ACP ⇌ fa1coa + ACP  (cytosol)
   Genes: ABA45_RS11585

56. isotetradecanoyl-1-acylglycerol-3-phosphate O-acyltransferase, EC 2.3.1.51
   fa1coa + 1-isotetradecanoyl-sn-glycerol 3-phosphate → CoA + H+ + 1,2-diisotetradecanoyl-sn-glycerol 3-phosphate  (cytosol)
   Genes: ABA45_RS17845 and ABA45_RS17100 and ABA45_RS16030 and ABA45_RS18120

57. isotetradecanoyl-phosphatidate cytidylyltransferase, EC 2.7.7.41
   CTP + 1,2-diisotetradecanoyl-sn-glycerol 3-phosphate ⇌ PPi + H+ + CDP-1,2-diisotetradecanoylglycerol  (cytosol)
   Genes: ABA45_RS06035

58. isotetradecanoyl-CDPdiacylglycerol-serine O-phosphatidyltransferase, EC 2.7.8.8
   L-Serine + CDP-1,2-diisotetradecanoylglycerol → CMP + 2 H+ + Diisotetradecanoylphosphatidylserine  (cytosol)
   Genes: ABA45_RS03900

59. isotetradecanoyl-phosphatidylserine decarboxylase, EC 4.1.1.65
   2 H+ + Diisotetradecanoylphosphatidylserine ⇌ CO2 + Diisotetradecanoylphosphatidylethanolamine  (cytosol)
   Genes: ABA45_RS07640

60. isotetradecanoyl-CDPdiacylglycerol:sn-glycerol-3-phosphate 3-phosphatidyltransferase, EC 2.7.8.5
   Glycerol-3-phosphate + CDP-1,2-diisotetradecanoylglycerol ⇌ CMP + Diisotetradecanoylphosphatidylglycerophosphate  (cytosol)
   Genes: ABA45_RS06815 and ABA45_RS08615

61. isotetradecanoyl-Phosphatidylglycerophosphate phosphohydrolase, EC 3.1.3.27
   H2O + Diisotetradecanoylphosphatidylglycerophosphate → Phosphate + H+ + Diisotetradecanoylphosphatidylglycerol  (cytosol)
   Genes: ABA45_RS03735

62. isotetradecanoyl-glycerol-3-phosphate O-acyltransferase, EC 2.3.1.15
   Glycerol-3-phosphate + fa1coa → CoA + 1-isotetradecanoyl-sn-glycerol 3-phosphate  (cytosol)
   Genes: ABA45_RS12445 or (ABA45_RS11590 and ABA45_RS02930)

63. 15-methyl-hexa-decanoyl-ACP:[acyl-carrier-protein] transferase, EC 2.3.1.0
   CoA + 2 H+ + 15-methyl-hexa-decanoyl-ACP ⇌ fa11coa + ACP  (cytosol)
   Genes: ABA45_RS11585

64. isoheptadecanoyl-glycerol-3-phosphate O-acyltransferase, EC 2.3.1.15
   Glycerol-3-phosphate + fa11coa → CoA + 1-isoheptadecanoyl-sn-glycerol 3-phosphate  (cytosol)
   Genes: ABA45_RS12445 or (ABA45_RS11590 and ABA45_RS02930)

65. isoheptadecanoyl-1-acylglycerol-3-phosphate O-acyltransferase, EC 2.3.1.51
   fa11coa + 1-isoheptadecanoyl-sn-glycerol 3-phosphate → CoA + H+ + 1,2-diisoheptadecanoyl-sn-glycerol 3-phosphate  (cytosol)
   Genes: ABA45_RS17845 and ABA45_RS17100 and ABA45_RS16030 and ABA45_RS18120

66. isoheptadecanoyl-phosphatidate cytidylyltransferase, EC 2.7.7.41
   CTP + 1,2-diisoheptadecanoyl-sn-glycerol 3-phosphate ⇌ PPi + H+ + CDP-1,2-diisoheptadecanoylglycerol  (cytosol)
   Genes: ABA45_RS06035

67. isoheptadecanoyl-CDPdiacylglycerol-serine O-phosphatidyltransferase, EC 2.7.8.8
   L-Serine + CDP-1,2-diisoheptadecanoylglycerol → CMP + 2 H+ + Diisoheptadecanoylphosphatidylserine  (cytosol)
   Genes: ABA45_RS03900

68. isoheptadecanoyl-phosphatidylserine decarboxylase, EC 4.1.1.65
   2 H+ + Diisoheptadecanoylphosphatidylserine ⇌ CO2 + Diisoheptadecanoylphosphatidylethanolamine  (cytosol)
   Genes: ABA45_RS07640

69. isoheptadecanoyl-CDPdiacylglycerol:sn-glycerol-3-phosphate 3-phosphatidyltransferase, EC 2.7.8.5
   Glycerol-3-phosphate + CDP-1,2-diisoheptadecanoylglycerol ⇌ CMP + Diisoheptadecanoylphosphatidylglycerophosphate  (cytosol)
   Genes: ABA45_RS06815 and ABA45_RS08615

70. isoheptadecanoyl-Phosphatidylglycerophosphate phosphohydrolase, EC 3.1.3.27
   H2O + Diisoheptadecanoylphosphatidylglycerophosphate → Phosphate + H+ + Diisoheptadecanoylphosphatidylglycerol  (cytosol)
   Genes: ABA45_RS03735

71. 3-methylbutanoyl-CoA:[acyl-carrier-protein] transferase, EC 2.3.1.0
   Isovaleryl-CoA + ACP ⇌ CoA + H+ + isovaleryl-ACP  (cytosol)
   Genes: ABA45_RS11585

72. 3-methylbutanoyl-ACP:malonyl-[acyl-carrier-protein] C-acyltransferase (decarboxylating), EC 2.3.1.0
   Malonyl-acyl-carrierprotein- + isovaleryl-ACP → CO2 + ACP + 5-methyl-3-oxo-hexanoyl-ACP  (cytosol)
   Genes: ABA45_RS10195 and ABA45_RS08790

73. 5-methyl-3-oxo-hexanoyl-ACP:NADP+ oxidoreductase, EC 1.1.1.0
   NADPH + H+ + 5-methyl-3-oxo-hexanoyl-ACP ⇌ NADP + 5-methyl-3-hydroxy-hexanoyl-ACP  (cytosol)
   Genes: ABA45_RS05000 and ABA45_RS11515 and ABA45_RS10670 and ABA45_RS11580 and ABA45_RS15125 and ABA45_RS17520 and ABA45_RS17760 and ABA45_RS04925 and ABA45_RS15110 and ABA45_RS14060

74. 5-methyl-3-hydroxy-hexanoyl-ACP hydro-lyase, EC 4.2.1.0
   5-methyl-3-hydroxy-hexanoyl-ACP → H2O + 5-methyl-trans-hex-2-enoyl-ACP  (cytosol)

75. 5-methyl-trans-hex-2-enoyl-ACP:NAD+ oxidoreductase (A-specific), EC 1.3.1.0
   NADH + H+ + 5-methyl-trans-hex-2-enoyl-ACP → NAD + 5-methyl-hexanoyl-ACP  (cytosol)
   Genes: ABA45_RS09995

76. 5-methyl-hexanoyl-ACP:malonyl-[acyl-carrier-protein] C-acyltransferase (decarboxylating), EC 2.3.1.0
   Malonyl-acyl-carrierprotein- + 5-methyl-hexanoyl-ACP → CO2 + ACP + 7-methyl-3-oxo-octanoyl-ACP  (cytosol)
   Genes: ABA45_RS10195 and ABA45_RS08790

77. 7-methyl-3-oxo-octanoyl-ACP:NADP+ oxidoreductase, EC 1.1.1.0
   NADPH + H+ + 7-methyl-3-oxo-octanoyl-ACP ⇌ NADP + 7-methyl-3-hydroxy-octanoyl-ACP  (cytosol)
   Genes: ABA45_RS11515 and ABA45_RS17760 and ABA45_RS10670 and ABA45_RS11580 and ABA45_RS15125 and ABA45_RS17520 and ABA45_RS05000 and ABA45_RS04925 and ABA45_RS15110 and ABA45_RS14060

78. 7-methyl-3-hydroxy-octanoyl-ACP hydro-lyase, EC 4.2.1.0
   7-methyl-3-hydroxy-octanoyl-ACP → H2O + 7-methyl-trans-oct-2-enoyl-ACP  (cytosol)

79. 7-methyl-trans-oct-2-enoyl-ACP:NAD+ oxidoreductase (A-specific), EC 1.3.1.0
   NADH + H+ + 7-methyl-trans-oct-2-enoyl-ACP → NAD + 7-methyl-octanoyl-ACP  (cytosol)
   Genes: ABA45_RS09995

80. 7-methyl-octanoyl-ACP:malonyl-[acyl-carrier-protein] C-acyltransferase (decarboxylating), EC 2.3.1.0
   Malonyl-acyl-carrierprotein- + 7-methyl-octanoyl-ACP → CO2 + ACP + 9-methyl-3-oxo-decanoyl-ACP  (cytosol)
   Genes: ABA45_RS10195 and ABA45_RS08790

81. 9-methyl-3-oxo-decanoyl-ACP:NADP+ oxidoreductase, EC 1.1.1.0
   NADPH + H+ + 9-methyl-3-oxo-decanoyl-ACP ⇌ NADP + 9-methyl-3-hydroxy-decanoyl-ACP  (cytosol)
   Genes: ABA45_RS11515 and ABA45_RS17760 and ABA45_RS10670 and ABA45_RS11580 and ABA45_RS15125 and ABA45_RS17520 and ABA45_RS05000 and ABA45_RS04925 and ABA45_RS15110 and ABA45_RS14060

82. 9-methyl-3-hydroxy-decanoyl-ACP hydro-lyase, EC 4.2.1.0
   9-methyl-3-hydroxy-decanoyl-ACP → H2O + 9-methyl-trans-dec-2-enoyl-ACP  (cytosol)

83. 9-methyl-trans-dec-2-enoyl-ACP:NAD+ oxidoreductase (A-specific), EC 1.3.1.0
   NADH + H+ + 9-methyl-trans-dec-2-enoyl-ACP → NAD + 9-methyl-decanoyl-ACP  (cytosol)
   Genes: ABA45_RS09995

84. 9-methyl-decanoyl-ACP:malonyl-[acyl-carrier-protein] C-acyltransferase (decarboxylating), EC 2.3.1.0
   Malonyl-acyl-carrierprotein- + 9-methyl-decanoyl-ACP → CO2 + ACP + 11-methyl-3-oxo-dodecanoyl-ACP  (cytosol)
   Genes: ABA45_RS10195 and ABA45_RS08790

85. 11-methyl-3-oxo-dodecanoyl-ACP:NADP+ oxidoreductase, EC 1.1.1.0
   NADPH + H+ + 11-methyl-3-oxo-dodecanoyl-ACP ⇌ NADP + 11-methyl-3-hydroxy-dodecanoyl-ACP  (cytosol)
   Genes: ABA45_RS11515 and ABA45_RS17760 and ABA45_RS10670 and ABA45_RS11580 and ABA45_RS15125 and ABA45_RS17520 and ABA45_RS05000 and ABA45_RS04925 and ABA45_RS15110 and ABA45_RS14060

86. 11-methyl-3-hydroxy-dodecanoyl-ACP hydro-lyase, EC 4.2.1.0
   11-methyl-3-hydroxy-dodecanoyl-ACP → H2O + 11-methyl-trans-dodec-2-enoyl-ACP  (cytosol)

87. 11-methyl-trans-dodec-2-enoyl-ACP:NAD+ oxidoreductase (A-specific), EC 1.3.1.0
   NADH + H+ + 11-methyl-trans-dodec-2-enoyl-ACP → NAD + 11-methyl-dodecanoyl-ACP  (cytosol)
   Genes: ABA45_RS09995

88. 11-methyl-dodecanoyl-ACP:malonyl-[acyl-carrier-protein] C-acyltransferase (decarboxylating), EC 2.3.1.0
   Malonyl-acyl-carrierprotein- + 11-methyl-dodecanoyl-ACP → CO2 + ACP + 13-methyl-3-oxo-tetra-decanoyl-ACP  (cytosol)
   Genes: ABA45_RS10195 and ABA45_RS08790

89. 13-methyl-3-oxo-tetra-decanoyl-ACP:NADP+ oxidoreductase, EC 1.1.1.0
   NADPH + H+ + 13-methyl-3-oxo-tetra-decanoyl-ACP ⇌ NADP + 13-methyl-3-hydroxy-tetra-decanoyl-ACP  (cytosol)
   Genes: ABA45_RS11515 and ABA45_RS17760 and ABA45_RS10670 and ABA45_RS11580 and ABA45_RS15125 and ABA45_RS17520 and ABA45_RS05000 and ABA45_RS04925 and ABA45_RS15110 and ABA45_RS14060

90. 13-methyl-3-hydroxy-tetra-decanoyl-ACP hydro-lyase, EC 4.2.1.0
   13-methyl-3-hydroxy-tetra-decanoyl-ACP → H2O + 13-methyl-trans-tetra-dec-2-enoyl-ACP  (cytosol)

91. 13-methyl-trans-tetra-dec-2-enoyl-ACP:NAD+ oxidoreductase (A-specific), EC 1.3.1.0
   NADH + H+ + 13-methyl-trans-tetra-dec-2-enoyl-ACP → NAD + 13-methyl-tetra-decanoyl-ACP  (cytosol)
   Genes: ABA45_RS09995

92. 13-methyl-tetra-decanoyl-ACP:malonyl-[acyl-carrier-protein] C-acyltransferase (decarboxylating), EC 2.3.1.0
   Malonyl-acyl-carrierprotein- + 13-methyl-tetra-decanoyl-ACP → CO2 + ACP + 15-methyl-3-oxo-hexa-decanoyl-ACP  (cytosol)
   Genes: ABA45_RS10195 and ABA45_RS08790

93. 15-methyl-3-oxo-hexa-decanoyl-ACP:NADP+ oxidoreductase, EC 1.1.1.0
   NADPH + H+ + 15-methyl-3-oxo-hexa-decanoyl-ACP ⇌ NADP + 15-methyl-3-hydroxy-hexa-decanoyl-ACP  (cytosol)
   Genes: ABA45_RS11515 and ABA45_RS17760 and ABA45_RS10670 and ABA45_RS11580 and ABA45_RS15125 and ABA45_RS17520 and ABA45_RS05000 and ABA45_RS04925 and ABA45_RS15110 and ABA45_RS14060

94. 15-methyl-3-hydroxy-hexa-decanoyl-ACP hydro-lyase, EC 4.2.1.0
   15-methyl-3-hydroxy-hexa-decanoyl-ACP → H2O + 15-methyl-trans-hexa-dec-2-enoyl-ACP  (cytosol)

95. 15-methyl-trans-hexa-dec-2-enoyl-ACP:NAD+ oxidoreductase (A-specific), EC 1.3.1.0
   NADH + H+ + 15-methyl-trans-hexa-dec-2-enoyl-ACP → NAD + 15-methyl-hexa-decanoyl-ACP  (cytosol)
   Genes: ABA45_RS09995

96. 4-methyl-3-oxo-pentanoyl-ACP:NADP+ oxidoreductase, EC 1.1.1.0
   NADPH + H+ + 4-methyl-3-oxo-pentanoyl-ACP ⇌ NADP + 4-methyl-3-hydroxy-pentanoyl-ACP  (cytosol)
   Genes: ABA45_RS05000 and ABA45_RS11515 and ABA45_RS10670 and ABA45_RS11580 and ABA45_RS15125 and ABA45_RS17520 and ABA45_RS17760 and ABA45_RS04925 and ABA45_RS15110 and ABA45_RS14060

97. 4-methyl-3-oxo-hexanoyl-ACP:NADP+ oxidoreductase, EC 1.1.1.0
   NADPH + H+ + 4-methyl-3-oxo-hexanoyl-ACP ⇌ NADP + 4-methyl-3-hydroxy-hexanoyl-ACP  (cytosol)
   Genes: ABA45_RS05000 and ABA45_RS11515 and ABA45_RS10670 and ABA45_RS11580 and ABA45_RS15125 and ABA45_RS17520 and ABA45_RS17760 and ABA45_RS04925 and ABA45_RS15110 and ABA45_RS14060

98. 4-methyl-3-hydroxy-hexanoyl-ACP hydro-lyase, EC 4.2.1.0
   4-methyl-3-hydroxy-hexanoyl-ACP → H2O + 4-methyl-trans-hex-2-enoyl-ACP  (cytosol)

99. 4-methyl-trans-hex-2-enoyl-ACP:NAD+ oxidoreductase (A-specific), EC 1.3.1.0
   NADH + H+ + 4-methyl-trans-hex-2-enoyl-ACP → NAD + 4-methyl-hexanoyl-ACP  (cytosol)
   Genes: ABA45_RS09995

100. 4-methyl-hexanoyl-ACP:malonyl-[acyl-carrier-protein] C-acyltransferase (decarboxylating), EC 2.3.1.0
   Malonyl-acyl-carrierprotein- + 4-methyl-hexanoyl-ACP → CO2 + ACP + 6-methyl-3-oxo-octanoyl-ACP  (cytosol)
   Genes: ABA45_RS10195 and ABA45_RS08790

101. 6-methyl-3-oxo-octanoyl-ACP:NADP+ oxidoreductase, EC 1.1.1.0
   NADPH + H+ + 6-methyl-3-oxo-octanoyl-ACP ⇌ NADP + 6-methyl-3-hydroxy-octanoyl-ACP  (cytosol)
   Genes: ABA45_RS11515 and ABA45_RS17760 and ABA45_RS10670 and ABA45_RS11580 and ABA45_RS15125 and ABA45_RS17520 and ABA45_RS05000 and ABA45_RS04925 and ABA45_RS15110 and ABA45_RS14060

102. 6-methyl-3-hydroxy-octanoyl-ACP hydro-lyase, EC 4.2.1.0
   6-methyl-3-hydroxy-octanoyl-ACP → H2O + 6-methyl-trans-oct-2-enoyl-ACP  (cytosol)